# De Novo Triacylglycerol Biosynthesis TG(i-21:0/12:0/i-15:0) (SMP0111289, PW112332)

Organism: Bos taurus
Category: Metabolic

## Summary
A triglyceride (TG, triacylglycerol, TAG, or triacylglyceride) is an ester derived from glycerol and three fatty acids. Triglycerides are the main constituents of body fat in humans and other animals, as well as vegetable fat. They are also present in the blood to enable the bidirectional transference of adipose fat and blood glucose from the liver, and are a major component of human skin oils (Wikipedia). De novo biosynthesis of triglycerides is also known as the phosphatidic acid pathway, and it is mainly associated with the liver and adipose tissue. All membrane-localized enzymes are coloured dark green in the image. First, dihydroxyacetone phosphate (or glycerone phosphate) from glycolysis is used by the cytosolic enzyme glycerol-3-phosphate dehydrogenase [NAD(+)] to synthesize sn-glycerol 3-phosphate. Second, the mitochondrial outer membrane enzyme glycerol-3-phosphate acyltransferase esterifies an acyl-group to the sn-1 position of sn-glycerol 3-phosphate to form 1-acyl-sn-glycerol 3-phosphate (lysophosphatidic acid or LPA). The next three steps are localized to the endoplasmic reticulum membrane. The enzyme 1-acyl-sn-glycerol-3-phosphate acyltransferase converts LPA into phosphatidic acid (1,2-diacyl-sn-glycerol 3-phosphate) by esterifying an acyl-group to the sn-2 position of the glycerol backbone. Next, magnesium-dependent phosphatidate phosphatase catalyzes the conversion of phosphatidic acid into diacylglycerol. Last, the enzyme diacylglycerol O-acyltransferase synthesizes triacylglycerol from diacylglycerol and a fatty acyl-CoA.

## Proteins
Glycerol-3-phosphate dehydrogenase [NAD(+)], cytoplasmic (GPD1, Q5EA88); Dihydroxyacetone phosphate acyltransferase (GNPAT, A4IF87); Lipin 1 (LPIN1, E1BPE8); Diacylglycerol O-acyltransferase 1 (DGAT1, Q8MK44); 1-acyl-sn-glycerol-3-phosphate acyltransferase alpha (AGPAT1, Q95JH2)

## Metabolites
Coenzyme A; DG(i-21:0/12:0/0:0); Dihydroxyacetone phosphate; Glycerol 3-phosphate; Hydrogen Ion; Isoheneicosanoyl-CoA; Isopentadecanoyl-CoA; LPA(i-21:0/0:0); Lauroyl-CoA; NAD; NADH; PA(i-21:0/12:0); Phosphate; TG(i-21:0/12:0/i-15:0); Water

## Steps
1. NADH + Dihydroxyacetone phosphate + Hydrogen Ion => NAD + Glycerol 3-phosphate; catalyst: Glycerol-3-phosphate dehydrogenase [NAD(+)], cytoplasmic (GPD1)
2. Isoheneicosanoyl-CoA + Glycerol 3-phosphate => Coenzyme A + LPA(i-21:0/0:0); catalyst: Dihydroxyacetone phosphate acyltransferase (GNPAT)
3. Transport: LPA(i-21:0/0:0) [Mitochondrial Outer Membrane] => LPA(i-21:0/0:0) [Endoplasmic Reticulum Membrane]
4. LPA(i-21:0/0:0) + Lauroyl-CoA => Coenzyme A + PA(i-21:0/12:0); catalyst: 1-acyl-sn-glycerol-3-phosphate acyltransferase alpha (AGPAT1)
5. Water + PA(i-21:0/12:0) => DG(i-21:0/12:0/0:0) + Phosphate; catalyst: Lipin 1 (LPIN1)
6. DG(i-21:0/12:0/0:0) + Isopentadecanoyl-CoA => Coenzyme A + TG(i-21:0/12:0/i-15:0); catalyst: Diacylglycerol O-acyltransferase 1 (DGAT1)

## Linked pathways
Glycolysis via Dihydroxyacetone phosphate